Path2Models BMID000000141987: Fatty acid elongation
Organism: Acinetobacter calcoaceticus (strain PHEA-2)
20 reactions and 28 genes.
The model assigns no subsystems; reactions are grouped by the KEGG pathway of their KEGG reaction, so a group may be only a fragment of its pathway. Arrows are two-way because the pipeline did not curate directions.

reaction | equation | compartment | EC | gene rule | PMID
MNXR343_i: butanoyl-CoA:acetyl-CoA C-butanoyltransferase | CoA + 3-oxohexanoyl-CoA <-> acetyl-CoA(4-) + butanoyl-CoA | intracellular | 2.3.1.155, 2.3.1.16, 2.3.1.9 | dcaF [BDGL_000732] or thlA [BDGL_001094] or fadI [BDGL_001535] or thlA [BDGL_002304] or fadA [BDGL_002313] | -
MNXR2901_i: (S)-hydroxyhexanoyl-CoA:NAD+ oxidoreductase | H(+) + NADH(2-) + 3-oxohexanoyl-CoA <-> (S)-3-hydroxyhexanoyl-CoA + NAD(+) | intracellular | 1.1.1.211, 1.1.1.35 | fadJ [BDGL_002315] or fadB [BDGL_003212] | -
MNXR1866_i: (S)-Hydroxyhexanoyl-CoA hydro-lyase | H2O + trans-hex-2-enoyl-CoA <-> (S)-3-hydroxyhexanoyl-CoA | intracellular | 4.2.1.-, 4.2.1.17, 4.2.1.74 | paaF [BDGL_000688] or fadJ [BDGL_002315] or fadB1 [BDGL_003033] or fadB [BDGL_003212] | -
MNXR2902_i: (S)-hydroxyoctanoyl-CoA:NAD+ oxidoreductase | H(+) + NADH(2-) + 3-oxooctanoyl-CoA <-> (S)-3-hydroxyoctanoyl-CoA + NAD(+) | intracellular | 1.1.1.211, 1.1.1.35 | fadJ [BDGL_002315] or fadB [BDGL_003212] | -
MNXR1867_i: (S)-Hydroxyoctanoyl-CoA hydro-lyase | H2O + trans-oct-2-enoyl-CoA <-> (S)-3-hydroxyoctanoyl-CoA | intracellular | 4.2.1.17, 4.2.1.74 | paaF [BDGL_000688] or fadJ [BDGL_002315] or fadB1 [BDGL_003033] or fadB [BDGL_003212] | -
MNXR2903_i: (S)-hydroxydecanoyl-CoA:NAD+ oxidoreductase | H(+) + NADH(2-) + 3-oxodecanoyl-CoA <-> (S)-3-hydroxydecanoyl-CoA + NAD(+) | intracellular | 1.1.1.211, 1.1.1.35 | fadJ [BDGL_002315] or fadB [BDGL_003212] | -
MNXR1868_i: (S)-Hydroxydecanoyl-CoA hydro-lyase | H2O + trans-dec-2-enoyl-CoA <-> (S)-3-hydroxydecanoyl-CoA | intracellular | 4.2.1.17, 4.2.1.74 | paaF [BDGL_000688] or fadJ [BDGL_002315] or fadB1 [BDGL_003033] or fadB [BDGL_003212] or MetaCyc_GH86_226_MONOMER or MetaCyc_GH86_692_MONOMER or MetaCyc_GH86_699_MONOMER or MetaCyc_GH86_700_MONOMER or MetaCyc_GH86_739_MONOMER or MetaCyc_GH86_746_MONOMER or MetaCyc_GH86_760_MONOMER or MetaCyc_GH86_970_MONOMER or MetaCyc_GH86_2040_MONOMER or MetaCyc_GH86_2507_MONOMER or MetaCyc_GH86_3087_MONOMER or MetaCyc_GH86_3088_MONOMER or MetaCyc_GH86_3552_MONOMER | -
MNXR2904_i: (S)-3-hydroxydodecanoyl-CoA:NAD+ oxidoreductase | H(+) + NADH(2-) + 3-oxolauroyl-CoA <-> (S)-3-hydroxylauroyl-CoA + NAD(+) | intracellular | 1.1.1.211, 1.1.1.35 | fadJ [BDGL_002315] or fadB [BDGL_003212] | -
MNXR1869_i: (S)-3-Hydroxydodecanoyl-CoA hydro-lyase | H2O + trans-dodec-2-enoyl-CoA(4-) <-> (S)-3-hydroxylauroyl-CoA | intracellular | 4.2.1.17, 4.2.1.74 | paaF [BDGL_000688] or fadJ [BDGL_002315] or fadB1 [BDGL_003033] or fadB [BDGL_003212] | -
MNXR2905_i: (S)-3-Hydroxytetradecanoyl-CoA:NAD+ oxidoreductase | H(+) + NADH(2-) + 3-oxotetradecanoyl-CoA <-> (S)-3-hydroxytetradecanoyl-CoA + NAD(+) | intracellular | 1.1.1.211, 1.1.1.35 | fadJ [BDGL_002315] or fadB [BDGL_003212] | -
MNXR1870_i: (S)-3-Hydroxytetradecanoyl-CoA hydro-lyase | H2O + trans-tetradec-2-enoyl-CoA <-> (S)-3-hydroxytetradecanoyl-CoA | intracellular | 4.2.1.17, 4.2.1.74 | paaF [BDGL_000688] or fadJ [BDGL_002315] or fadB1 [BDGL_003033] or fadB [BDGL_003212] | -
MNXR2906_i: (S)-3-Hydroxyhexadecanoyl-CoA:NAD+ oxidoreductase | H(+) + NADH(2-) + 3-oxopalmitoyl-CoA(4-) <-> NAD(+) + (S)-3-hydroxypalmitoyl-CoA | intracellular | 1.1.1.211, 1.1.1.35 | fadJ [BDGL_002315] or fadB [BDGL_003212] | -
MNXR1871_i: (S)-3-Hydroxyhexadecanoyl-CoA hydro-lyase | H2O + (E)-hexadec-2-enoyl-CoA <-> (S)-3-hydroxypalmitoyl-CoA | intracellular | 4.2.1.17, 4.2.1.74 | paaF [BDGL_000688] or fadJ [BDGL_002315] or fadB1 [BDGL_003033] or fadB [BDGL_003212] | -
MNXR14765_i: hexadecanoyl-CoA:NADP+ trans-2-oxidoreductase | H(+) + (E)-hexadec-2-enoyl-CoA + NADPH <-> NADP(+) + palmitoyl-CoA | intracellular | 1.3.1.38, 1.3.1.8 | fadE [BDGL_001824] | -
MNXR15513_i: trans-Tetradec-2-enoyl-CoA reductase | H(+) + NADPH + trans-tetradec-2-enoyl-CoA <-> myristoyl-CoA(4-) + NADP(+) | intracellular | 1.3.1.38, 1.3.1.8 | fadE [BDGL_001824] | -
MNXR15466_i: trans-Dodec-2-enoyl-CoA reductase | H(+) + NADPH + trans-dodec-2-enoyl-CoA(4-) <-> lauroyl-CoA(4-) + NADP(+) | intracellular | 1.3.1.38, 1.3.1.8 | fadE [BDGL_001824] | -
MNXR15771_i: trans-Dec-2-enoyl-CoA reductase | H(+) + trans-dec-2-enoyl-CoA + NADPH <-> decanoyl-CoA + NADP(+) | intracellular | 1.3.1.38, 1.3.1.8 | fadE [BDGL_001824] | -
MNXR11079_i: trans-Oct-2-enoyl-CoA reductase | H(+) + NADPH + trans-oct-2-enoyl-CoA <-> octanoyl-CoA(4-) + NADP(+) | intracellular | 1.3.1.38, 1.3.1.8 | fadE [BDGL_001824] | -
MNXR11078_i: trans-Hex-2-enoyl-CoA reductase | H(+) + NADPH + trans-hex-2-enoyl-CoA <-> NADP(+) + hexanoyl-CoA | intracellular | 1.3.1.38, 1.3.1.8 | fadE [BDGL_001824] | -
MNXR1988_i: Palmitoyl-CoA hydrolase | H2O + palmitoyl-CoA <-> H(+) + palmitate + CoA | intracellular | 3.1.2.2, 3.1.2.22 | BDGL_002389 or tesB [BDGL_002552] or tesA [BDGL_000265] or fadD [BDGL_001294] or fadD [BDGL_003118] or MetaCyc_GH86_217_MONOMER or MetaCyc_GH86_2048_MONOMER | -

Genes: dcaF, thlA, fadI, fadA, fadJ, fadB, paaF, fadB1, MetaCyc_GH86_226_MONOMER, MetaCyc_GH86_692_MONOMER, MetaCyc_GH86_699_MONOMER, MetaCyc_GH86_700_MONOMER, MetaCyc_GH86_739_MONOMER, MetaCyc_GH86_746_MONOMER, MetaCyc_GH86_760_MONOMER, MetaCyc_GH86_970_MONOMER, MetaCyc_GH86_2040_MONOMER, MetaCyc_GH86_2507_MONOMER, MetaCyc_GH86_3087_MONOMER, MetaCyc_GH86_3088_MONOMER, MetaCyc_GH86_3552_MONOMER, BDGL_002389, tesB, tesA, fadD, MetaCyc_GH86_217_MONOMER, MetaCyc_GH86_2048_MONOMER, fadE